One subsystem of AGORA2 Staphylococcus aureus M0060, a genome-scale metabolic model of Staphylococcus aureus M0060, version 2.01: 24 reactions and 12 genes.

reaction | equation | compartment | EC | gene rule | PMID
Hydroxybenzoate octaprenyltransferase | 4-hydroxybenzoate + all-trans-Octaprenyl diphosphate -> 3-Octaprenyl-4-hydroxybenzoate + Diphosphate | cytosol | 2.5.1.39 | - | -
Octaprenyl-hydroxybenzoate decarboxylase | 3-Octaprenyl-4-hydroxybenzoate + H+ -> 2-Octaprenylphenol + CO2 | cytosol | 4.1.1.- | - | -
2-Octaprenylphenol hydroxylase (anaerobic) | 2-Octaprenylphenol + 2 ATP + 3 H2O + NAD+ -> 2-Octaprenyl-6-hydroxyphenol + 2 ADP + 3 H+ + NADH + 2 phosphate | cytosol | - | - | -
2-octaprenyl-6-hydroxyphenol methylase | 2-Octaprenyl-6-hydroxyphenol + S-Adenosyl-L-methionine -> 2-Octaprenyl-6-methoxyphenol + S-Adenosyl-L-homocysteine + H+ | cytosol | 2.1.1.222, 2.1.1.64 | - | -
2-octaprenyl-6-methoxyphenol hydroxylase (anaerobic) | 2-Octaprenyl-6-methoxyphenol + 2 ATP + 3 H2O + NAD+ -> 2-Octaprenyl-6-methoxy-1,4-benzoquinol + 2 ADP + 3 H+ + NADH + 2 phosphate | cytosol | 1.14.13.- | - | -
2-Octaprenyl-6-methoxy-benzoquinol methylase | 2-Octaprenyl-6-methoxy-1,4-benzoquinol + S-Adenosyl-L-methionine -> 2-Octaprenyl-3-methyl-6-methoxy- 1,4-benzoquinol + S-Adenosyl-L-homocysteine + H+ | cytosol | 2.1.1.201 | - | -
2-Octaprenyl-3-methyl-6-methoxy-1,4-benzoquinol hydroxylase (anaerobic) | 2-Octaprenyl-3-methyl-6-methoxy- 1,4-benzoquinol + 2 ATP + 3 H2O + NAD+ -> 2-Octaprenyl-3-methyl-5-hydroxy-6-methoxy-1,4-benzoquinol + 2 ADP + 3 H+ + NADH + 2 phosphate | cytosol | 1.14.13.- | - | -
3-Dimethylubiquinonol 3-methyltransferase | 2-Octaprenyl-3-methyl-5-hydroxy-6-methoxy-1,4-benzoquinol + S-Adenosyl-L-methionine -> S-Adenosyl-L-homocysteine + H+ + Ubiquinol-8 | cytosol | 2.1.1.64 | - | -
S-adenosylmethione,2-demthylmenaquinone methyltransferase (menaquinone 7) | S-Adenosyl-L-homocysteine + Menaquinol 7 + NADP+ -> 2-Demethylmenaquinone 7 + S-Adenosyl-L-methionine + NADPH | cytosol | - | - | -
1,4-dihydroxy-2-naphthoate polyprenyltransferase | 2-Demethylmenaquinone 7 + CO2 + NADH + Diphosphate -> 1,4-Dihydroxy-2-naphthoate + all-trans-Heptaprenyl diphosphate + NAD+ | cytosol | 2.5.1.74 | - | -
1,4-dihydroxy-2-naphthoate octaprenyltransferase | 1,4-Dihydroxy-2-naphthoate + all-trans-Octaprenyl diphosphate -> 2-Demethylmenaquinone 8 + CO2 + H+ + Diphosphate | cytosol | - | 1157008.3.1540.peg | -
S-adenosylmethione:2-demthylmenaquinone methyltransferase (menaquinone 8) | 2-Demethylmenaquinone 8 + S-Adenosyl-L-methionine <-> S-Adenosyl-L-homocysteine + H+ + Menaquinone 8 | cytosol | - | 1157008.3.818.peg or 1157008.3.1997.peg | -
1,4-dihydroxy-2-naphthoate octaprenyltransferase | 1,4-Dihydroxy-2-naphthoate + H+ + all-trans-Octaprenyl diphosphate -> 2-Demethylmenaquinol 8 + CO2 + Diphosphate | cytosol | 2.5.1.74 | - | -
S-adenosylmethione:2-demthylmenaquinole methyltransferase (menaquinone 8) | 2-Demethylmenaquinol 8 + S-Adenosyl-L-methionine -> S-Adenosyl-L-homocysteine + H+ + Menaquinol 8 | cytosol | 2.1.1.163 | - | -
2 succinyl 6 hydroxy 2 4 cyclohexadiene 1 carboxylate synthase | 2-Oxoglutarate + H+ + Isochorismate <-> 2-Succinyl-6-hydroxy-2,4-cyclohexadiene-1-carboxylate + CO2 + Pyruvate | cytosol | 4.2.99.20, 2.2.1.9 | - | -
O-succinylbenzoate-CoA synthase | 2-Succinyl-6-hydroxy-2,4-cyclohexadiene-1-carboxylate -> H2O + o-Succinylbenzoate | cytosol | 4.2.1.- | 1157008.3.2342.peg | -
o-succinylbenzoate-CoA ligase | ATP + CoA + o-Succinylbenzoate -> AMP + Diphosphate + O-Succinylbenzoyl-CoA | cytosol | 6.2.1.26 | 1157008.3.2343.peg | -
1,4-dihydroxy-2-naphthoyl-CoA synthase | H+ + O-Succinylbenzoyl-CoA -> 1,4-Dihydroxy-2-naphthoyl-CoA + H2O | cytosol | - | UEY_RS11910 | -
1,4-dihydroxy-2-naphthoyl-CoA hydrolase | 1,4-Dihydroxy-2-naphthoyl-CoA + H2O -> CoA + 1,4-Dihydroxy-2-naphthoate + H+ | cytosol | - | 1157008.3.1445.peg | -
naphthoate synthase | O-Succinylbenzoyl-CoA -> CoA + 1,4-Dihydroxy-2-naphthoate | cytosol | 4.1.3.36 | 1157008.3.1544.peg | -
4-hydroxybenzoate:pyruvate ligase, reversible | 4-hydroxybenzoate + Pyruvate <-> chorismate | cytosol | - | - | -
isochorismate synthase | chorismate <-> Isochorismate | cytosol | 5.4.99.6 | 1157008.3.1541.peg | -
2-succinyl-5-enolpyruvyl-6-hydroxy-3-cyclohexene-1-carboxylic-acid synthase | 2-Oxoglutarate + H+ + Isochorismate -> 2-Succinyl-5-enolpyruvyl-6-hydroxy-3-cyclohexene-1-carboxylate + CO2 | cytosol | 2.2.1.9 | 1157008.3.1542.peg | -
2-succinyl-6-hydroxy-2,4-cyclohexadiene-1-carboxylate synthase | 2-Succinyl-5-enolpyruvyl-6-hydroxy-3-cyclohexene-1-carboxylate -> 2-Succinyl-6-hydroxy-2,4-cyclohexadiene-1-carboxylate + Pyruvate | cytosol | 4.2.99.20 | 1157008.3.1543.peg or 1157008.3.1861.peg | -

Genes: 1157008.3.818.peg, 1157008.3.1997.peg, 1157008.3.1540.peg, UEY_RS11910, 1157008.3.1541.peg, 1157008.3.1445.peg, 1157008.3.1544.peg, 1157008.3.1542.peg, 1157008.3.1543.peg, 1157008.3.1861.peg, 1157008.3.2343.peg, 1157008.3.2342.peg

Subsystem: Ubiquinone and other terpenoid-quinone biosynthesis